The Consensus Genome-Scale Metabolic Model of Yeast (hongzhonglu/digital_cell_course): Cysteine and methionine metabolism
Organism: Saccharomyces cerevisiae S288C
22 reactions and 24 genes.

reaction | equation | compartment | EC | gene rule | PMID
r_0075: 5'-methylthioadenosine phosphorylase | 5'-S-methyl-5'-thioadenosine + phosphate → adenine + S-methyl-5-thio-alpha-D-ribose 1-phosphate | cytoplasm | 2.4.2.28 | MEU1 | 14506228
r_0087: 5-methylthioribose-1-phosphate isomerase | S-methyl-5-thio-alpha-D-ribose 1-phosphate ⇌ S-methyl-5-thio-D-ribulose 1-phosphate | cytoplasm | - | MRI1 | 14506228
r_0086: 5-methylthio-5-deoxy-D-ribulose 1-phosphate dehydratase | S-methyl-5-thio-D-ribulose 1-phosphate → 5-(methylsulfanyl)-2,3-dioxopentyl phosphate + H2O | cytoplasm | - | MDE1 | 14506228
r_0013: 2,3-diketo-5-methylthio-1-phosphopentane degradation reaction | 5-(methylsulfanyl)-2,3-dioxopentyl phosphate + 3 H2O → 4-methylthio-2-oxobutanoate + formate + 6 H+ + phosphate | cytoplasm | 1.13.11.54, 3.1.3.77 | UTR4 and ADI1 | 14506228
r_0026: 2-keto-4-methylthiobutyrate transamination | 4-methylthio-2-oxobutanoate + L-glutamate → 2-oxoglutarate + L-methionine | cytoplasm | - | BAT1 or BAT2 or ARO8 or ARO9 | 14506228
r_4355: 2-aminobutanoate:2-oxoglutarate aminotransferase | 2-oxobutanoate + L-glutamate ⇌ 2-oxoglutarate + 2-aminobutanoate | cytoplasm | 2.6.1.42 | - | -
r_0726: methionine adenosyltransferase | ATP + H2O + L-methionine → diphosphate + phosphate + S-adenosyl-L-methionine | cytoplasm | 2.5.1.6 | SAM2 or SAM1 | 194884
r_0359: diphthine synthase | 2-(3-amino-3-carboxypropyl)-L-histidine + S-adenosyl-L-methionine → 2-[3-carboxy-3-(methylammonio)propyl]-L-histidine + H+ + S-adenosyl-L-homocysteine | cytoplasm | 2.1.1.314 | DPH5 | 1508200
r_0144: adenosylhomocysteinase | H2O + S-adenosyl-L-homocysteine → adenosine + L-homocysteine | cytoplasm | 3.3.1.1 | SAH1 | 15556636
r_0085: 5-methyltetrahydropteroyltriglutamate-homocysteine S-methyltransferase | 5-methyltetrahydropteroyltri-L-glutamic acid + L-homocysteine → L-methionine + tetrahydropteroyltri-L-glutamic acid | cytoplasm | 2.1.1.14 | MET6 | 3542720
r_4202: L-methionine:oxidized-thioredoxin S-oxidoreductase | H2O + L-methionine + TRX1 disulphide ⇌ H+ + TRX1 + L-Methionine S-oxide | cytoplasm | 1.8.4.14 | YKL069W | -
r_4397: N-Acyl-Aliphatic-L-Amino Acid Amidohydrolase | H2O + N(alpha)-acetyl-L-methionine ⇌ acetate + L-methionine | cytoplasm | 3.5.1.14 | - | -
r_0544: homocysteine S-methyltransferase | L-homocysteine + S-adenosyl-L-methionine → H+ + L-methionine + S-adenosyl-L-homocysteine | cytoplasm | 2.1.1.10 | MHT1 or SAM4 | 11013242
r_0727: methionine synthase | 5-methyltetrahydrofolate + L-homocysteine → L-methionine + THF | cytoplasm | 2.1.1.14 | MET6 | 16083849
r_4325: Iron sulfur cluster assembly protein 2, mitochondrial (Iron sulfur cluster scaffold protein 2) | S-sulfanyl-[L-cysteine desulfurase] + [disordered-form [Fe-S] cluster scaffold protein] → S-sulfanyl-[cysteine desulfurase]-[disordered-form scaffold protein] complex | mitochondrion | - | ISU2 or ISU1 | -
r_4374: 3-Sulfino-L-alanine 4-carboxy-lyase | H2O + 3-sulfino-L-alanine → H+ + L-alanine + sulphite | cytoplasm | 3.13.1.- | - | -
r_4380: Amino-Acid N-Acetyltransferase | CoA + H+ + N-acetyl-L-cysteine ⇌ acetyl-CoA + L-cysteine | cytoplasm | - | - | -
r_0549: homoserine O-trans-acetylase | acetyl-CoA + L-homoserine → CoA + O-acetyl-L-homoserine | cytoplasm | 2.3.1.31 | MET2 | 16232856
r_0813: O-acetylhomoserine (thiol)-lyase | hydrogen sulfide + O-acetyl-L-homoserine → acetate + L-homocysteine | cytoplasm | 2.5.1.47, 2.5.1.49 | MET17 | 15042590
r_0815: O-succinylhomoserine lyase (L-cysteine) | L-cysteine + O-succinyl-L-homoserine ⇌ H+ + L-cystathionine + succinate | cytoplasm | 4.4.1.1 | HSU1 or YML082W or CYS3 | 8511969
r_0310: cystathionine g-lyase | H2O + L-cystathionine → 2-oxobutanoate + ammonium + L-cysteine | cytoplasm | 4.4.1.1 | CYS3 | 1577698
r_4411: L-cysteate bisulfite-lyase (deaminating) | H2O + L-cysteate → ammonium + H+ + pyruvate + sulphite | cytoplasm | 4.4.1.25 | - | -

Genes: UTR4, ADI1, BAT1, BAT2, ARO8, ARO9, MEU1, MET6, MDE1, MRI1, SAH1, CYS3, DPH5, MHT1, SAM4, MET2, SAM2, SAM1, MET17, HSU1, YML082W, YKL069W, ISU2, ISU1